# Degradation of aromatic compounds - Aurantimonas sp. HBX-1
KEGG pathway aub01220
Organism: Aurantimonas sp. HBX-1 (Prokaryotes > Bacteria > Alphaproteobacteria > Aurantimonas)
The steps and any description are KEGG's general ones. This genome's genes are matched to them by orthology.
Only part of this genome's gene assignments is listed here.
Class: Pathway map

Catechol ortho-cleavage, catechol => 3-oxoadipate (module M00568, partly present)
1. Catechol => cis,cis-Muconate. Reaction R00817.
2. cis,cis-Muconate <=> (S)-5-Oxo-2,5-dihydrofuran-2-acetate (R06989, EC 5.5.1.1). Catalysed by muconate cycloisomerase: LXB15_20750.
3. (S)-5-Oxo-2,5-dihydrofuran-2-acetate => 2-Oxo-2,3-dihydrofuran-5-acetate. Reaction R06990.
4. 2-Oxo-2,3-dihydrofuran-5-acetate => 3-Oxoadipate. 2-Oxo-2,3-dihydrofuran-5-acetate + H2O <=> 3-Oxoadipate (R02991, EC 3.1.1.24). Catalysed by 3-oxoadipate enol-lactonase: pcaD (LXB15_03840).

Further reactions
3-Methyl-cis,cis-hexadienedioate <=> 3-Methylmuconolactone (R09229, EC 5.5.1.1). Catalysed by muconate cycloisomerase: LXB15_20750.
3,4-Dihydroxybenzoate => 3-Carboxy-cis,cis-muconate. 3,4-Dihydroxybenzoate + Oxygen <=> 3-Carboxy-cis,cis-muconate (R01631, EC 1.13.11.3). Catalysed by protocatechuate 3,4-dioxygenase, alpha subunit: pcaG (LXB15_14715); protocatechuate 3,4-dioxygenase, beta subunit: pcaH (LXB15_14710).
3-Carboxy-cis,cis-muconate => 2-Carboxy-2,5-dihydro-5-oxofuran-2-acetate. 2-Carboxy-2,5-dihydro-5-oxofuran-2-acetate <=> 3-Carboxy-cis,cis-muconate (R03307, EC 5.5.1.2). Catalysed by 3-carboxy-cis,cis-muconate cycloisomerase: LXB15_03845.
2-Carboxy-2,5-dihydro-5-oxofuran-2-acetate => 2-Oxo-2,3-dihydrofuran-5-acetate. 2-Carboxy-2,5-dihydro-5-oxofuran-2-acetate <=> 2-Oxo-2,3-dihydrofuran-5-acetate + CO2 (R03470, EC 4.1.1.44). Catalysed by 4-carboxymuconolactone decarboxylase: pcaC (LXB15_14705), LXB15_19580, LXB15_19875.
4-Hydroxybenzoate => 3,4-Dihydroxybenzoate. 4-Hydroxybenzoate + Oxygen + NADPH + H+ <=> 3,4-Dihydroxybenzoate + NADP+ + H2O (R01298, EC 1.14.13.2). Catalysed by p-hydroxybenzoate 3-monooxygenase: pobA (LXB15_14730).
epsilon-Caprolactone => 6-Hydroxyhexanoic acid. epsilon-Caprolactone + H2O <=> 6-Hydroxyhexanoic acid (R03751, EC 3.1.1.17). Catalysed by gluconolactonase: LXB15_02585.
1-Hydroxymethylnaphthalene => 1-Naphthaldehyde. 1-Hydroxymethylnaphthalene + NAD+ <=> 1-Naphthaldehyde + NADH + H+ (R06917, EC 1.1.1.1). Catalysed by alcohol dehydrogenase, propanol-preferring: LXB15_02545.
(2-Naphthyl)methanol => 2-Naphthaldehyde. (2-Naphthyl)methanol + NAD+ <=> 2-Naphthaldehyde + NADH + H+ (R06927, EC 1.1.1.1). Catalysed by alcohol dehydrogenase, propanol-preferring: LXB15_02545.
